SRR9206426.asm1 (Gibbons-Lab/2021_microbiome_course_data): Selenoamino acid metabolism
Organism: an organism or community that the file does not name
6 reactions and 6 genes.
The model file names no subsystems; reactions are grouped by the subsystem or pathway that their identifiers have in BiGG, VMH, KEGG or MetaCyc, so a group may be only a fragment of its pathway.

1. Se-Adenosylselenohomocysteine hydrolase (SEAHCYSHYD), EC 3.3.1.1
   H2O + Se-Adenosylselenohomocysteine => Adenosine + Selenohomocysteine  (cytosol)
   Genes: k141_43_211

2. Se-Adenosylselenohomocysteine hydrolase (SEAHCYSHYD_1), EC 3.3.1.1
   H2O + Se-Adenosylselenohomocysteine <=> Adenosine + Selenohomocysteine  (cytosol)
   Genes: k141_43_211

3. Selenate adenylyltransferase (SELADT), EC 2.7.7.4
   ATP + H+ + Selenate => Adenylylselenate + Diphosphate  (cytosol)
   Genes: k141_49_236 or (k141_49_234 and k141_49_235)

4. Adenylyl-selenate kinase (ADSELK), EC 2.7.1.25
   Adenylylselenate + ATP => 3'-Phosphoadenylylselenate + ADP + H+  (cytosol)
   Genes: k141_49_236 or (k141_49_234 and k141_49_235)

5. O3-Acetyl-L-serine acetate-lyase (adding hydrogen sulfide), cytosol (ACSERL), EC 2.5.1.47
   O-Acetyl-L-serine + Selenide => Acetate + Selenocysteine  (cytosol)
   Genes: k141_44_74

6. Selenocysteine lyase (nadph) (SELCYSLY3)
   NADPH + Selenocysteine => L-Alanine + NADP+ + Selenide  (cytosol)
   Genes: k141_35_373